One subsystem of Path2Models BMID000000141054, a genome-scale metabolic model of Sulfolobus islandicus (strain M.16.27): 2 reactions and 3 genes.
The model assigns no subsystems; reactions are grouped by the KEGG pathway of their KEGG reaction, so a group may be only a fragment of its pathway. Arrows are two-way because the pipeline did not curate directions.

- 2-oxoglutarate + L-phenylalanine ⇌ keto-phenylpyruvate + L-glutamate in the intracellular. L-Phenylalanine:2-oxoglutarate aminotransferase (EC 2.6.1.1, 2.6.1.24, 2.6.1.42, 2.6.1.5, 2.6.1.57, 2.6.1.58, 2.6.1.60, 2.6.1.7, 2.6.1.9), encoded by M1627_RS08865 [M1627_1772] or M1627_RS06860 [M1627_1375] or MetaCyc_GH3D_1420_MONOMER.
- pyruvate + L-phenylalanine ⇌ keto-phenylpyruvate + L-alanine zwitterion in the intracellular. L-phenylalanine:pyruvate aminotransferase (EC 2.6.1.58), encoded by M1627_RS06860 [M1627_1375] or M1627_RS08865 [M1627_1772].

Genes: M1627_RS08865, M1627_RS06860, MetaCyc_GH3D_1420_MONOMER

Subsystem: Tropane, piperidine and pyridine alkaloid biosynthesis